SRR9275158.asm1 (Gibbons-Lab/2021_microbiome_course_data): Cofactor and Prosthetic Group Biosynthesis
Organism: an organism or community that the file does not name
124 reactions and 106 genes.
The model file names no subsystems; reactions are grouped by the subsystem or pathway that their identifiers have in BiGG, VMH, KEGG or MetaCyc, so a group may be only a fragment of its pathway.

reaction | equation | compartment | EC | gene rule | PMID
4-amino-4-deoxychorismate synthase | Chorismate + L-Glutamine -> 4-amino-4-deoxychorismate + L-Glutamate | cytosol | 2.6.1.85 | k141_108_44 or k141_137_50 or (k141_108_44 and k141_108_45) or (k141_108_44 and k141_137_50) | -
4-aminobenzoate synthase | 4-amino-4-deoxychorismate -> 4-Aminobenzoate + H+ + Pyruvate | cytosol | 4.1.3.38 | k141_108_44 or k141_137_50 | -
Dihydropteroate synthase | 4-Aminobenzoate + 6-hydroxymethyl-dihydropterin pyrophosphate -> Dihydropteroate + Diphosphate | cytosol | 2.5.1.15 | k141_97_132 | -
Dihydrofolate synthase | ATP + Dihydropteroate + L-Glutamate -> ADP + 7,8-Dihydrofolate + H+ + Phosphate | cytosol | 6.3.2.12, 6.3.2.17 | k141_176_100 | -
Dihydrofolate reductase | 7,8-Dihydrofolate + H+ + NADPH <-> NADP+ + 5,6,7,8-Tetrahydrofolate | cytosol | 1.5.1.3 | k141_118_35 or k141_68_49 or k141_68_50 | -
1-deoxy-D-xylulose 5-phosphate synthase | Glyceraldehyde 3-phosphate + H+ + Pyruvate -> CO2 + 1-deoxy-D-xylulose 5-phosphate | cytosol | 2.2.1.7 | k141_107_19 or k141_167_12 | -
1-deoxy-D-xylulose reductoisomerase | 1-deoxy-D-xylulose 5-phosphate + H+ + NADPH -> 2-C-methyl-D-erythritol 4-phosphate + NADP+ | cytosol | 1.1.1.267 | k141_95_35 | -
2-C-methyl-D-erythritol 4-phosphate cytidylyltransferase | 2-C-methyl-D-erythritol 4-phosphate + CTP + H+ -> 4-(cytidine 5'-diphospho)-2-C-methyl-D-erythritol + Diphosphate | cytosol | 2.7.7.60 | k141_95_22 or k141_99_31 | -
4-(cytidine 5'-diphospho)-2-C-methyl-D-erythritol kinase | 4-(cytidine 5'-diphospho)-2-C-methyl-D-erythritol + ATP -> 2-phospho-4-(cytidine 5'-diphospho)-2-C-methyl-D-erythritol + ADP + H+ | cytosol | 2.7.1.148 | k141_174_68 | -
2-C-methyl-D-erythritol 2,4-cyclodiphosphate synthase | 2-phospho-4-(cytidine 5'-diphospho)-2-C-methyl-D-erythritol -> 2-C-methyl-D-erythritol 2,4-cyclodiphosphate + CMP | cytosol | 4.6.1.12 | k141_95_22 | -
2C-methyl-D-erythritol 2,4 cyclodiphosphate dehydratase | 2-C-methyl-D-erythritol 2,4-cyclodiphosphate + NADH -> 1-hydroxy-2-methyl-2-(E)-butenyl 4-diphosphate + H2O + NAD+ | cytosol | - | k141_101_25 | -
1-hydroxy-2-methyl-2-(E)-butenyl 4-diphosphate reductase (dmpp) | 1-hydroxy-2-methyl-2-(E)-butenyl 4-diphosphate + H+ + NADH -> Dimethylallyl diphosphate + H2O + NAD+ | cytosol | 1.17.1.2 | k141_68_36 or k141_76_28 | -
Dimethylallyltranstransferase | Dimethylallyl diphosphate + Isopentenyl diphosphate -> Geranyl diphosphate + Diphosphate | cytosol | 2.5.1.1 | k141_157_17 or k141_68_39 | -
Geranyltranstransferase | Geranyl diphosphate + Isopentenyl diphosphate -> Farnesyl diphosphate + Diphosphate | cytosol | 2.5.1.10 | k141_131_34 or k141_157_17 or k141_68_39 | -
Octaprenyl pyrophosphate synthase | Farnesyl diphosphate + 5 Isopentenyl diphosphate -> All-trans-Octaprenyl diphosphate + 5 Diphosphate | cytosol | 2.5.1.90 | k141_157_17 | -
Undecaprenyl diphosphate synthase | Farnesyl diphosphate + 8 Isopentenyl diphosphate + H+ -> 8 Diphosphate + Undecaprenyl diphosphate | cytosol | 2.5.1.31 | k141_131_34 or (k141_131_34 and k141_157_17) | -
1-hydroxy-2-methyl-2-(E)-butenyl 4-diphosphate reductase (ipdp) | 1-hydroxy-2-methyl-2-(E)-butenyl 4-diphosphate + H+ + NADH -> H2O + Isopentenyl diphosphate + NAD+ | cytosol | 1.17.1.2 | k141_76_28 | -
Pyridoxine 5'-phosphate synthase | 1-deoxy-D-xylulose 5-phosphate + NAD+ + O-Phospho-4-hydroxy-L-threonine -> CO2 + 2 H2O + H+ + NADH + Pyridoxine 5'-phosphate + Phosphate | cytosol | - | k141_76_10 or k141_99_26 or (k141_76_10 and k141_99_26) | -
Pyridoxine 5'-phosphate oxidase | O2 + Pyridoxine 5'-phosphate -> Hydrogen peroxide + Pyridoxal 5'-phosphate | cytosol | 1.4.3.5 | k141_95_65 | -
D-alanine transaminase | D-Alanine + Pyridoxal 5'-phosphate -> Pyridoxamine 5'-phosphate + Pyruvate | cytosol | - | k141_135_15 or k141_168_1 | -
Pyridoxamine 5'-phosphate oxidase | H2O + O2 + Pyridoxamine 5'-phosphate -> Hydrogen peroxide + Ammonium + Pyridoxal 5'-phosphate | cytosol | 1.4.3.5 | k141_95_65 | -
Alanine transaminase | L-Alanine + Pyridoxal 5'-phosphate -> Pyridoxamine 5'-phosphate + Pyruvate | cytosol | - | k141_135_15 or k141_168_1 | -
Pyridoxal 5-phosphate phosphatase | H2O + Pyridoxal 5'-phosphate -> Phosphate + Pyridoxal | cytosol | 3.1.3.74 | k141_132_57 | -
Pyridoxal 5-phosphate synthase | Glyceraldehyde 3-phosphate + L-Glutamine + D-Ribulose 5-phosphate <-> L-Glutamate + 3 H2O + H+ + Phosphate + Pyridoxal 5'-phosphate | cytosol | 4.3.3.6 | - | -
Glutamyl-tRNA synthetase | ATP + L-Glutamate + TRNA (Glu) -> AMP + L-Glutamyl-tRNA(Glu) + Diphosphate | cytosol | 6.1.1.17, 6.1.1.24 | k141_124_11 or k141_177_33 | -
Glutamyl-tRNA reductase | L-Glutamyl-tRNA(Glu) + H+ + NADPH -> L-Glutamate 1-semialdehyde + NADP+ + TRNA (Glu) | cytosol | 1.2.1.70 | - | -
Glutamate-1-semialdehyde aminotransferase | L-Glutamate 1-semialdehyde <-> 5-Amino-4-oxopentanoate | cytosol | 5.4.3.8 | - | -
Porphobilinogen synthase | 2 5-Amino-4-oxopentanoate -> 2 H2O + H+ + Porphobilinogen | cytosol | 4.2.1.24 | - | -
O-Phospho-4-hydroxy-L-threonine:2-oxoglutarate aminotransferase | L-Glutamate + 2-Oxo-3-hydroxy-4-phosphobutanoate <-> 2-Oxoglutarate + O-Phospho-4-hydroxy-L-threonine | cytosol | 2.6.1.52 | k141_132_64 | -
2-oxoglutarate decarboxylase | 2-Oxoglutarate + H+ + Thiamine diphosphate -> CO2 + Succinate semialdehyde-thiamin diphosphate anion | cytosol | 4.1.1.71 | k141_126_69 | -
2-succinyl-6-hydroxy-2,4-cyclohexadiene 1-carboxylate synthase | Isochorismate + Succinate semialdehyde-thiamin diphosphate anion -> 2-Succinyl-6-hydroxy-2,4-cyclohexadiene-1-carboxylate + Pyruvate + Thiamine diphosphate | cytosol | - | k141_126_69 | -
O-succinylbenzoate-CoA synthase | 2-Succinyl-6-hydroxy-2,4-cyclohexadiene-1-carboxylate -> H2O + O-Succinylbenzoate | cytosol | 4.2.1.113 | - | -
O-succinylbenzoate-CoA ligase | ATP + CoA + O-Succinylbenzoate -> AMP + Diphosphate + O-Succinylbenzoyl-CoA | cytosol | 6.2.1.26 | k141_98_47 | -
1,4-dihydroxy-2-napthoyl-CoA synthase | H+ + O-Succinylbenzoyl-CoA -> 1,4-dihydroxy-2-napthoyl-CoA + H2O | cytosol | - | k141_126_68 | -
1,4-dihydroxy-2-napthoyl-CoA thioesterase | 1,4-dihydroxy-2-napthoyl-CoA + H2O -> CoA + 1,4-Dihydroxy-2-naphthoate + H+ | cytosol | - | - | -
Naphthoate synthase | O-Succinylbenzoyl-CoA -> CoA + 1,4-Dihydroxy-2-naphthoate | cytosol | 4.1.3.36 | k141_126_68 | -
Thiamin pyrophosphatase | H2O + Thiamine diphosphate -> H+ + Phosphate + Thiamin monophosphate | cytosol | 3.6.1.-, 3.6.1.15 | k141_50_111 | -
Thiamine-phosphate kinase | ATP + Thiamin monophosphate -> ADP + Thiamine diphosphate | cytosol | 2.7.4.16 | k141_104_1 | -
2-succinyl-5-enolpyruvyl-6-hydroxy-3-cyclohexene-1-carboxylate synthase | 2-Oxoglutarate + H+ + Isochorismate -> 2-succinyl-5-enolpyruvyl-6-hydroxy-3-cyclohexene-1-carboxylate + CO2 | cytosol | 2.2.1.9 | k141_126_69 | -
2-succinyl-6-hydroxy-2,4-cyclohexadiene 1-carboxylate synthase | 2-succinyl-5-enolpyruvyl-6-hydroxy-3-cyclohexene-1-carboxylate -> 2-Succinyl-6-hydroxy-2,4-cyclohexadiene-1-carboxylate + Pyruvate | cytosol | 4.2.99.20 | k141_126_69 | -
4-Hydroxy-L-threonine synthase | H2O + O-Phospho-4-hydroxy-L-threonine -> 4-Hydroxy-L-threonine + Phosphate | cytosol | 4.2.3.1 | k141_139_39 | -
4-Hydroxy-L-threonine kinase | 4-Hydroxy-L-threonine + ATP -> ADP + H+ + O-Phospho-4-hydroxy-L-threonine | cytosol | 2.7.1 | - | -
Pyridoxine 5-phosphate phosphatase | H2O + Pyridoxine 5'-phosphate -> Phosphate + Pyridoxine | cytosol | 3.1.3.74 | k141_132_57 | -
Pyridoxine kinase | ATP + Pyridoxine -> ADP + H+ + Pyridoxine 5'-phosphate | cytosol | 2.7.1.35 | k141_131_39 | -
Thiazole phosphate synthesis | ATP + L-Cysteine + 1-deoxy-D-xylulose 5-phosphate + L-Tyrosine -> 4-Hydroxy-benzyl alcohol + 4-Methyl-5-(2-phosphoethyl)-thiazole + L-Alanine + AMP + CO2 + H2O + H+ + Diphosphate | cytosol | - | k141_127_10 or k141_127_5 or k141_136_39 or k141_153_3 or k141_97_47 or (k141_127_5 and k141_136_39) or (k141_127_5 and k141_97_47) or (k141_127_10 and k141_127_5 and k141_127_6) or (k141_127_10 and k141_127_12 and k141_127_5 and k141_127_6) or (k141_127_10 and k141_127_5 and k141_127_6 and k141_136_39) | -
Thiamine-phosphate diphosphorylase | 2-Methyl-4-amino-5-hydroxymethylpyrimidine diphosphate + 4-Methyl-5-(2-phosphoethyl)-thiazole + H+ -> Diphosphate + Thiamin monophosphate | cytosol | 2.5.1.3 | k141_127_11 or k141_177_79 | -
8-amino-7-oxononanoate synthase | L-Alanine + H+ + Pimeloyl-CoA <-> 8-Amino-7-oxononanoate + CO2 + CoA | cytosol | 2.3.1.47 | k141_131_73 or k141_53_14 or k141_98_106 | -
Adenosylmethionine-8-amino-7-oxononanoate transaminase | 8-Amino-7-oxononanoate + S-Adenosyl-L-methionine <-> S-Adenosyl-4-methylthio-2-oxobutanoate + 7,8-Diaminononanoate | cytosol | 2.6.1.62 | k141_98_105 | -
Dethiobiotin synthase | ATP + CO2 + 7,8-Diaminononanoate -> ADP + Dethiobiotin + 3 H+ + Phosphate | cytosol | 6.3.3.3 | k141_98_109 | -
Biotin synthase (ala-L producing) | L-Cysteine + Dethiobiotin <-> L-Alanine + Biotin + 2 H+ | cytosol | - | k141_98_104 | -
Biotin synthase | Dethiobiotin + 2 Sulfur <-> Biotin + Hydrogen sulfide | cytosol | 2.8.1.6 | k141_153_4 or k141_98_104 | -
Biotin synthase | S-Adenosyl-L-methionine + Dethiobiotin + Sulfur -> Biotin + 5'-Deoxyadenosine + H+ + L-Methionine | cytosol | 2.8.1.6 | k141_98_104 | -
5'-deoxyadenosine nuclosidase | 5'-Deoxyadenosine + H2O -> 5'-deoxyribose + Adenine | cytosol | - | k141_131_62 | -
DTBTST | 2 S-Adenosyl-L-methionine + Dethiobiotin + Sulfur -> Biotin + 2 5'-Deoxyadenosine + 2 L-Methionine | cytosol | - | k141_98_104 | -
Adenosyl cobinamide kinase | Adenosyl cobinamide + ATP -> Adenosyl cobinamide phosphate + ADP + H+ | cytosol | 2.7.1.156 | k141_14_5 | -
S-adenosylmethione:2-demthylmenaquinole methyltransferase (menaquinone 8) | 2-Demethylmenaquinol 8 + S-Adenosyl-L-methionine -> S-Adenosyl-L-homocysteine + H+ + Menaquinol 8 | cytosol | 2.1.1.163 | k141_51_20 | -
4-amino-2-methyl-5-phosphomethylpyrimidine synthetase | 5-amino-1-(5-phospho-D-ribosyl)imidazole + H2O + NAD+ -> 4-Amino-2-methyl-5-phosphomethylpyrimidine + 2 Formate + 3 H+ + NADH | cytosol | - | k141_127_9 | -
Phosphomethylpyrimidine kinase | 4-Amino-2-methyl-5-phosphomethylpyrimidine + ATP -> 2-Methyl-4-amino-5-hydroxymethylpyrimidine diphosphate + ADP | cytosol | 2.7.4.7 | k141_131_39 or k141_177_79 | -
Aspartate 1-decarboxylase | L-Aspartate + H+ -> Beta-Alanine + CO2 | cytosol | 4.1.1.11, 4.1.1.15 | k141_129_50 or k141_181_15 | -
Pantothenate synthase | Beta-Alanine + ATP + (R)-Pantoate -> AMP + H+ + (R)-Pantothenate + Diphosphate | cytosol | 6.3.2.1 | k141_181_14 | -
L-aspartate oxidase | L-Aspartate + Ubiquinone-8 -> H+ + Iminoaspartate + Ubiquinol-8 | cytosol | - | k141_50_81 | -
Quinolinate synthase | Dihydroxyacetone phosphate + Iminoaspartate -> 2 H2O + Phosphate + Quinolinate | cytosol | 2.5.1.72 | k141_50_109 | -
Nicotinate-nucleotide diphosphorylase (carboxylating) | 2 H+ + 5-Phospho-alpha-D-ribose 1-diphosphate + Quinolinate -> CO2 + Nicotinate D-ribonucleotide + Diphosphate | cytosol | 2.4.2.19 | k141_126_23 | -
L-aspartate oxidase | L-Aspartate + Menaquinone 8 -> H+ + Iminoaspartate + Menaquinol 8 | cytosol | - | k141_50_81 | -
L-aspartate oxidase | L-Aspartate + Fumarate -> H+ + Iminoaspartate + Succinate | cytosol | 1.5.99 | k141_50_81 | -
L-aspartate oxidase | L-Aspartate + O2 -> Hydrogen peroxide + H+ + Iminoaspartate | cytosol | 1.4.3.16 | k141_50_81 | -
6-carboxyhexanoate-CoA ligase | ATP + CoA + Pimelate -> AMP + Pimeloyl-CoA + Diphosphate | cytosol | 6.2.1.14 | - | -
3,4-Dihydroxy-2-butanone-4-phosphate synthase | D-Ribulose 5-phosphate -> 3,4-dihydroxy-2-butanone 4-phosphate + Formate | cytosol | 4.1.99.12 | k141_118_19 or k141_19_3 | -
Riboflavin synthase | 4-(1-D-Ribitylamino)-5-aminouracil + 3,4-dihydroxy-2-butanone 4-phosphate -> 6,7-Dimethyl-8-(1-D-ribityl)lumazine + 2 H2O + Phosphate | cytosol | 2.5.1.78, 2.5.1.9 | k141_6_9 or k141_98_49 or (k141_6_9 and k141_98_49) | -
Riboflavin synthase | 2 6,7-Dimethyl-8-(1-D-ribityl)lumazine -> 4-(1-D-Ribitylamino)-5-aminouracil + Riboflavin C17H20N4O6 | cytosol | 2.5.1.9 | k141_6_9 or k141_98_49 or (k141_6_9 and k141_98_49) | -
Riboflavin kinase | ATP + Riboflavin C17H20N4O6 -> ADP + FMN C17H19N4O9P + H+ | cytosol | 2.7.1.26 | k141_45_3 | -
FMN adenylyltransferase | ATP + FMN C17H19N4O9P + H+ -> FAD + Diphosphate | cytosol | 2.7.7.2 | k141_45_3 | -
FMN reductase | FMN C17H19N4O9P + H+ + NADPH -> Reduced FMN + NADP+ | cytosol | 1.5.1.-, 1.5.1.38, 1.5.1.39 | - | -
2 3 dihydroxybenzoylserine hydrolase | 2,3-dihydroxybenzoylserine + H2O -> 2,3-Dihydroxybenzoate + L-Serine | cytosol | - | - | -
2,3-dihydro-2,3-dihydroxybenzoate dehydrogenase | 2,3-Dihydro-2,3-dihydroxybenzoate + NAD+ <-> 2,3-Dihydroxybenzoate + H+ + NADH | cytosol | 1.3.1.28 | k141_118_35 | -
1-Deoxy-D-xylulose kinase | ATP + 1-deoxy-D-xylulose -> ADP + 1-deoxy-D-xylulose 5-phosphate + H+ | cytosol | 2.7.1 | k141_177_46 | -
Erythrose 4-phosphate dehydrogenase | D-Erythrose 4-phosphate + H2O + NAD+ <-> 4-Phospho-D-erythronate + 2 H+ + NADH | cytosol | 1.2.1.72 | k141_144_75 | -
Erythronate 4-phosphate (4per) dehydrogenase | 4-Phospho-D-erythronate + NAD+ <-> H+ + NADH + 2-Oxo-3-hydroxy-4-phosphobutanoate | cytosol | 1.1.1.290 | k141_50_25 or k141_57_5 | -
GDP diphosphokinase | ATP + GDP -> AMP + H+ + Guanosine 3',5'-bis(diphosphate) | cytosol | 2.7.6.5 | k141_68_13 or k141_98_91 | -
Guanosine-3',5'-bis(diphosphate) 3'-diphosphatase | H2O + Guanosine 3',5'-bis(diphosphate) -> GDP + Diphosphate | cytosol | 3.1.7.2 | k141_114_16 or k141_68_13 | -
Glutathione oxidoreductase | Oxidized glutathione + H+ + NADPH <-> 2 Reduced glutathione + NADP+ | cytosol | 1.8.1.7 | k141_126_74 | -
Glutathione hydralase (periplasmic) | Reduced glutathione + H2O -> Cys Gly + L-Glutamate | periplasm | 3.4.19.13 | - | -
GTP cyclohydrolase I | GTP + H2O -> 2-Amino-4-hydroxy-6-(erythro-1,2,3-trihydroxypropyl)dihydropteridine triphosphate + Formate + H+ | cytosol | 3.5.4.16 | k141_99_39 | -
Dihydroneopterin triphosphate pyrophosphatase | 2-Amino-4-hydroxy-6-(erythro-1,2,3-trihydroxypropyl)dihydropteridine triphosphate + H2O -> Dihydroneopterin monophosphate + H+ + Diphosphate | cytosol | 3.6.1.67 | k141_139_75 or k141_162_59 or k141_181_18 or k141_5_8 | -
Dihydroneopterin monophosphate dephosphorylase | Dihydroneopterin monophosphate + H2O -> Dihydroneopterin + Phosphate | cytosol | 3.6.1.- | k141_139_75 or k141_162_59 | -
Dihydroneopterin aldolase reversible | Dihydroneopterin <-> 6-hydroxymethyl dihydropterin + Glycolaldehyde | cytosol | 4.1.2.25 | k141_135_23 or k141_60_51 | -
6-hydroxymethyl-dihydropterin pyrophosphokinase | 6-hydroxymethyl dihydropterin + ATP -> 6-hydroxymethyl-dihydropterin pyrophosphate + AMP + H+ | cytosol | 2.7.6.3 | k141_50_136 or k141_97_132 | -
GTP cyclohydrolase II (25drapp) | GTP + 3 H2O -> 2,5-Diamino-6-(ribosylamino)-4-(3H)-pyrimidinone 5'-phosphate + Formate + 2 H+ + Diphosphate | cytosol | 3.5.4.25 | k141_19_3 | -
Diaminohydroxyphosphoribosylaminopryrimidine deaminase (25drapp) | 2,5-Diamino-6-(ribosylamino)-4-(3H)-pyrimidinone 5'-phosphate + H2O + H+ -> 5-Amino-6-(5'-phosphoribosylamino)uracil + Ammonium | cytosol | 3.5.4.26 | k141_131_32 | -
5-amino-6-(5-phosphoribosylamino)uracil reductase | 5-Amino-6-(5'-phosphoribosylamino)uracil + H+ + NADPH -> 5-Amino-6-(5'-phosphoribitylamino)uracil + NADP+ | cytosol | 1.1.1.193 | k141_131_32 | -
Pyrimidine phosphatase | 5-Amino-6-(5'-phosphoribitylamino)uracil + H2O -> 4-(1-D-Ribitylamino)-5-aminouracil + Phosphate | cytosol | 3.1.3.-, 3.1.3.104 | k141_33_4 or k141_76_5 or (k141_6_9 and k141_98_49) | -
GTP diphosphokinase | ATP + GTP -> AMP + Guanosine 3'-diphosphate 5'-triphosphate + H+ | cytosol | 2.7.6.5 | k141_68_13 or k141_98_91 | -
Guanosine 3'-diphosphate 5'-triphosphate 3'-diphosphatase | Guanosine 3'-diphosphate 5'-triphosphate + H2O -> GTP + Diphosphate | cytosol | 3.1.7.2 | k141_114_16 or k141_68_13 | -
Guanosine-5'-triphosphate,3'-diphosphate diphosphatase | Guanosine 3'-diphosphate 5'-triphosphate + H2O -> H+ + Phosphate + Guanosine 3',5'-bis(diphosphate) | cytosol | 3.6.1.11, 3.6.1.40 | k141_142_15 or k141_162_93 | -
Hydroxyethylthiazole kinase | 4-Methyl-5-(2-hydroxyethyl)-thiazole + ATP -> 4-Methyl-5-(2-phosphoethyl)-thiazole + ADP + H+ | cytosol | 2.7.1.50 | k141_127_11 or k141_153_3 or k141_99_30 | -
Hydroxymethylpyrimidine kinase (ATP) | 4-Amino-5-hydroxymethyl-2-methylpyrimidine + ATP -> 4-Amino-2-methyl-5-phosphomethylpyrimidine + ADP + H+ | cytosol | 2.7.1.49 | k141_177_79 | -
Isochorismate synthase | Chorismate <-> Isochorismate | cytosol | 5.4.4.2 | k141_126_69 or k141_126_70 | -
Isochorismatase | H2O + Isochorismate -> 2,3-Dihydro-2,3-dihydroxybenzoate + Pyruvate | cytosol | 3.3.2.1 | - | -
3-methyl-2-oxobutanoate hydroxymethyltransferase | 3-Methyl-2-oxobutanoate + H2O + 5,10-Methylenetetrahydrofolate -> 2-Dehydropantoate + 5,6,7,8-Tetrahydrofolate | cytosol | 2.1.2.11 | k141_98_75 | -
2-dehydropantoate 2-reductase | 2-Dehydropantoate + H+ + NADPH -> NADP+ + (R)-Pantoate | cytosol | 1.1.1.169 | k141_51_3 | -
NAD diphosphatase | H2O + NAD+ -> AMP + 2 H+ + NMN | cytosol | 3.6.1.22, 3.6.1.9 | k141_135_53 or k141_181_18 | -
Nicotinamide-nucleotide adenylyltransferase | ATP + H+ + NMN -> NAD+ + Diphosphate | cytosol | 2.7.7.1, 2.7.7.18 | k141_95_26 | -
Nicotinamide-nucleotide amidase | H2O + NMN -> Ammonium + Nicotinate D-ribonucleotide | cytosol | 3.5.1.42 | k141_132_26 | -
NAD kinase | ATP + NAD+ -> ADP + H+ + NADP+ | cytosol | 2.7.1.23 | k141_99_25 | -
NAD synthase (nh3) | ATP + Deamino-NAD+ + Ammonium -> AMP + H+ + NAD+ + Diphosphate | cytosol | 6.3.1.5, 6.3.5.1 | k141_126_13 | -
Phosphopantothenate-cysteine ligase | D-4'-Phosphopantothenate + CTP + L-Cysteine -> N-((R)-4-Phosphopantothenoyl)-L-cysteine + CMP + H+ + Diphosphate | cytosol | 6.3.2.5 | k141_181_8 | -
Phosphopantothenoylcysteine decarboxylase | N-((R)-4-Phosphopantothenoyl)-L-cysteine + H+ -> CO2 + Pantetheine 4'-phosphate | cytosol | 4.1.1.36 | k141_181_8 | -
Pantetheine-phosphate adenylyltransferase | ATP + H+ + Pantetheine 4'-phosphate -> Dephospho-CoA + Diphosphate | cytosol | 2.7.7.3 | k141_157_40 | -
Dephospho-CoA kinase | ATP + Dephospho-CoA -> ADP + CoA + H+ | cytosol | 2.7.1.24 | k141_69_21 | -
Pyridoxamine kinase | ATP + Pyridoxamine -> ADP + H+ + Pyridoxamine 5'-phosphate | cytosol | 2.7.1.35 | k141_131_39 | -
Ribosylnicotinamide kinase | ATP + N Ribosylnicotinamide -> ADP + H+ + NMN | cytosol | 2.7.1.22 | - | -
L threonine phosphate decarboxylase | H+ + L-Threonine O-3-phosphate -> D-1-Aminopropan-2-ol O-phosphate + CO2 | cytosol | 4.1.1.81 | k141_131_54 or k141_7_13 | -
Tyrosine lyase | S-Adenosyl-L-methionine + NADPH + L-Tyrosine -> P-Cresol + 5'-Deoxyadenosine + Dehydroglycine + H+ + L-Methionine + NADP+ | cytosol | 4.1.99.19 | k141_127_10 | -
Uroporphyrinogen-III synthase | Hydroxymethylbilane -> H2O + Uroporphyrinogen III | cytosol | 4.2.1.75 | k141_167_22 | -
Uroporphyrinogen methyltransferase | 2 S-Adenosyl-L-methionine + Uroporphyrinogen III -> 2 S-Adenosyl-L-homocysteine + Dihydrosirohydrochlorin + H+ | cytosol | 2.1.1.107 | k141_167_22 | -
Sirohydrochlorin dehydrogenase (NAD) | Dihydrosirohydrochlorin + NAD+ -> H+ + NADH + Sirohydrochlorin | cytosol | 1.3.1.76 | k141_167_22 | -
Sirohydrochlorin ferrochelatase | Fe2+ + Sirohydrochlorin -> 3 H+ + Siroheme | cytosol | 4.99.1.4 | k141_167_22 | -
Uroporphyrinogen decarboxylase (uroporphyrinogen III) | 4 H+ + Uroporphyrinogen III -> 4 CO2 + Coproporphyrinogen III | cytosol | 4.1.1.37 | - | -
Coproporphyrinogen oxidase (O2 required) | Coproporphyrinogen III + 2 H+ + O2 -> 2 CO2 + 2 H2O + Protoporphyrinogen IX | cytosol | 1.3.3.3 | k141_60_67 | -
Protoporphyrinogen oxidase (aerobic) | 1.5 O2 + Protoporphyrinogen IX -> 3 H2O + Protoporphyrin | cytosol | 1.3.3.4 | k141_131_31 | -
Ferrochelatase | Fe2+ + Protoporphyrin -> 2 H+ + Protoheme | cytosol | 4.99.1.1 | - | -
Oxygen Independent coproporphyrinogen-III oxidase | 2 S-Adenosyl-L-methionine + Coproporphyrinogen III -> 2 CO2 + 2 5'-Deoxyadenosine + 2 L-Methionine + Protoporphyrinogen IX | cytosol | 1.3.98.3, 1.3.99.22 | k141_60_67 | -
Iron-sulfur cluster damage (peroxide, spontaneous) | 2 [4Fe-4S] iron-sulfur cluster + Hydrogen peroxide + 2 H+ -> 2 [3Fe-4S] damaged iron-sulfur cluster + 2 Iron (Fe3+) + 2 H2O | cytosol | - | none (spontaneous) | -
Iron-sulfur cluster repair | [3Fe-4S] damaged iron-sulfur cluster + Fe2+ -> [4Fe-4S] iron-sulfur cluster | cytosol | - | k141_162_104 | -

Genes: k141_139_39, k141_131_62, k141_108_44, k141_137_50, k141_108_45, k141_14_5, k141_135_15, k141_168_1, k141_98_105, k141_51_20, k141_127_9, k141_131_73, k141_53_14, k141_98_106, k141_131_32, k141_129_50, k141_181_15, k141_50_81, k141_98_104, k141_153_4, k141_174_68, k141_60_67, k141_118_19, k141_19_3, k141_98_109, k141_118_35, k141_68_49, k141_68_50, k141_176_100, k141_126_68, k141_135_23, k141_60_51, k141_97_132, k141_157_17, k141_68_39, k141_68_36, k141_76_28, k141_139_75, k141_162_59, k141_181_18, k141_5_8, k141_69_21, k141_51_3, k141_95_35, k141_107_19, k141_167_12, k141_177_46, k141_144_75, k141_162_104, k141_45_3, k141_68_13, k141_98_91, k141_114_16, k141_124_11, k141_177_33, k141_131_34, k141_126_74, k141_99_39, k141_142_15, k141_162_93, k141_127_11, k141_153_3, k141_99_30, k141_177_79, k141_50_136, k141_126_69, k141_126_70, k141_101_25, k141_95_22, k141_99_31, k141_98_75, k141_135_53, k141_99_25, k141_126_13, k141_95_26, k141_132_26, k141_126_23, k141_132_64, k141_181_14, k141_95_65, k141_76_10, k141_99_26, k141_132_57, k141_50_25, k141_57_5, k141_33_4, k141_76_5, k141_6_9, k141_98_49, k141_131_39, k141_181_8, k141_131_31, k141_157_40, k141_50_109, k141_167_22, k141_98_47, k141_50_111, k141_131_54, k141_7_13, k141_127_10, k141_127_5, k141_136_39, k141_97_47, k141_127_6, k141_127_12, k141_104_1